Path2Models BMID000000142139: Limonene and pinene degradation
Organism: Cronobacter sakazakii SP291
2 reactions and 2 genes.
The model assigns no subsystems; reactions are grouped by the KEGG pathway of their KEGG reaction, so a group may be only a fragment of its pathway. Arrows are two-way because the pipeline did not curate directions.

reaction | equation | compartment | EC | gene rule | PMID
MNXR4971_i: trans-2-Methyl-5-isopropylhexa-2,5-dienoyl-CoA hydro-lyase | 3-Hydroxy-2,6-dimethyl-5-methylene-heptanoyl-CoA <=> trans-2-Methyl-5-isopropylhexa-2,5-dienoyl-CoA + H2O | intracellular | 4.2.1.17 | CSSP291_04480 or CSSP291_17190 | -
MNXR1023_i: cis-2-Methyl-5-isopropylhexa-2,5-dienoyl-CoA hydro-lyase | 3-Hydroxy-2,6-dimethyl-5-methylene-heptanoyl-CoA <=> cis-2-Methyl-5-isopropylhexa-2,5-dienoyl-CoA + H2O | intracellular | 4.2.1.17 | CSSP291_04480 or CSSP291_17190 | -